Glycolysis and Gluconeogenesis in Anaplasma marginale str. St. Maries
Subsystem of Anaplasma_marginale_str._St._Maries_SEED_model (yw595/SEED), a genome-scale metabolic model of Anaplasma marginale str. St. Maries. It holds 5 reactions and 5 genes.

- NAD + Phosphate + Glyceraldehyde3-phosphate <=> NADH + 1,3-Bisphospho-D-glycerate in the cytosol. D-Glyceraldehyde-3-phosphate:NAD+ oxidoreductase(phosphorylating) (EC 1.2.1.13), encoded by peg.910.
- ATP + H+ + 3-Phosphoglycerate <=> ADP + 1,3-Bisphospho-D-glycerate in the cytosol. ATP:3-phospho-D-glycerate 1-phosphotransferase (EC 2.7.2.3), encoded by peg.944.
- 2-Phospho-D-glycerate <=> 3-Phosphoglycerate in the cytosol. 2-Phospho-D-glycerate 2,3-phosphomutase (EC 5.4.2.4), encoded by peg.421.
- 2-Phospho-D-glycerate <=> H2O + Phosphoenolpyruvate in the cytosol. 2-Phospho-D-glycerate hydro-lyase (EC 4.2.1.11), encoded by peg.465.
- H2O + D-fructose-1,6-bisphosphate => Phosphate + H+ + D-fructose-6-phosphate in the cytosol. D-Fructose-1,6-bisphosphate 1-phosphohydrolase (EC 3.1.3.11), encoded by peg.691.

Genes: peg.910, peg.421, peg.944, peg.465, peg.691